Membrane Lipid Metabolism in Streptococcus mitis B6
Subsystem of EMBL GEMs Streptococcus mitis B6, a genome-scale metabolic model of Streptococcus mitis B6. It holds 7 reactions and 8 genes.
The model file names no subsystems; reactions are grouped by the subsystem or pathway that their identifiers have in BiGG, VMH, KEGG or MetaCyc, so a group may be only a fragment of its pathway.

1. Acetyl-CoA C-acetyltransferase (ACACT1r), EC 2.3.1.9
   2 Acetyl-CoA <=> Acetoacetyl-CoA + Coenzyme A  (cytosol)

2. Acetyl-CoA carboxylase (ACCOAC), EC 6.4.1.2
   Acetyl-CoA + ATP + Bicarbonate => ADP + H+ + Malonyl-CoA + Phosphate  (cytosol)
   Genes: YP_003446776.1 and YP_003446777.1 and YP_003446778.1 and YP_003446780.1

3. Malonyl-CoA-ACP transacylase (MCOATA), EC 2.3.1.86
   Acyl carrier protein + Malonyl-CoA <=> Coenzyme A + Malonyl-[acyl-carrier protein]  (cytosol)
   Genes: YP_003446783.1 and YP_003446785.1

4. Beta-ketoacyl-ACP synthase (KAS14), EC 2.3.1.86
   Acetyl-ACP + H+ + Malonyl-[acyl-carrier protein] => Acyl carrier protein + Acetoacetyl-ACP + CO2  (cytosol)
   Genes: YP_003446781.1 or YP_003446786.1

5. Acetyl-CoA ACP transacylase (ACOATA), EC 2.3.1.86
   Acyl carrier protein + Acetyl-CoA <=> Acetyl-ACP + Coenzyme A  (cytosol)
   Genes: YP_003446786.1 or (YP_003446785.1 and YP_003446786.1)

6. Beta-ketoacyl-ACP synthase (2) (KAS15), EC 2.3.1.180
   Acetyl-CoA + H+ + Malonyl-[acyl-carrier protein] => Acetoacetyl-ACP + CO2 + Coenzyme A  (cytosol)
   Genes: YP_003446786.1

7. Malonyl-ACP decarboxylase (MACPD), EC 4.1.1.87
   H+ + Malonyl-[acyl-carrier protein] => Acetyl-ACP + CO2  (cytosol)
   Genes: YP_003446786.1